One subsystem of gapfilled_cpd00017_c0 (C-CoMP-STC/GEM-mit1002), a genome-scale metabolic model of an organism or community that the file does not name: 3 reactions.
The model file names no subsystems; reactions are grouped by the subsystem or pathway that their identifiers have in BiGG, VMH, KEGG or MetaCyc, so a group may be only a fragment of its pathway.

1. salicylaldehyde:NAD+ oxidoreductase, EC 1.2.1.-, 1.2.1.65
   H2O + NAD + Salicylaldehyde <=> NADH + 2 H+ + SALC  (cytosol)

2. naphthalene,NADH:oxygen oxidoreductase (1,2-hydroxylating), EC 1.14.12.12
   NADH + O2 + H+ + Naphthalene => NAD + cis-1,2-Dihydronaphthalene-1,2-diol  (cytosol)

3. cis-1,2-dihydronaphthalene-1,2-diol:NAD+ 1,2-oxidoreductase, EC 1.3.1.29
   NAD + cis-1,2-Dihydronaphthalene-1,2-diol => NADH + H+ + 1,2-Naphthalenediol  (cytosol)

Subsystem: Naphthalene degradation